Vitamin B6 metabolism in Firmicutes bacterium CAG:212 / [Clostridium] sp. 2789STDY5834871 (metagenomic species pangenome msp_0581)
Subsystem of Gut microbiome atlas model msp_0581, a genome-scale metabolic model of Firmicutes bacterium CAG:212 / [Clostridium] sp. 2789STDY5834871 (metagenomic species pangenome msp_0581). It holds 6 reactions.
The model file names no subsystems; reactions are grouped by the subsystem or pathway that their identifiers have in BiGG, VMH, KEGG or MetaCyc, so a group may be only a fragment of its pathway.

- ATP + Pyridoxal → ADP + Pyridoxal phosphate in the cytosol. ATP:pyridoxal 5'-phosphotransferase (EC 2.7.1.35), no gene assigned.
- ATP + Pyridoxol → ADP + Pyridoxine phosphate in the cytosol. ATP:pyridoxal 5'-phosphotransferase (EC 2.7.1.35), no gene assigned.
- ATP + PM → ADP + Pyridoxamine phosphate in the cytosol. ATP:pyridoxal 5'-phosphotransferase (EC 2.7.1.35), no gene assigned.
- 2-Oxoglutarate + 4-(Phosphonooxy)-threonine ⇌ L-Glutamate + 2-Oxo-3-hydroxy-4-phosphobutanoate in the cytosol. O-Phospho-4-hydroxy-L-threonine:2-oxoglutarate aminotransferase (EC 2.6.1.52), no gene assigned.
- H2O + 4-(Phosphonooxy)-threonine → Phosphate + H+ + 4-Hydroxy-L-threonine in the cytosol. O-Phospho-4-hydroxy-L-threonine phospho-lyase (adding water) (EC 4.2.3.1), no gene assigned.
- 1-deoxy-D-xylulose5-phosphate + 3-Amino-2-oxopropyl phosphate → 2 H2O + Phosphate + 2 H+ + Pyridoxine phosphate in the cytosol. pyridoxine 5'-phosphate synthase (EC 2.6.99.2), no gene assigned.